One subsystem of Lahtvee2016 - Automatically generated model for S. cerevisiae - temp33_1 (BioModels MODEL1511100022), a genome-scale metabolic model of Saccharomyces cerevisiae: 4 reactions.

- ATP + 1D-myo-inositol 1,4,5-trisphosphate <=> ADP + 1D-myo-inositol 1,4,5,6-tetrakisphosphate in the cytosol. inositol-1,4,5-triphosphate 6-kinase, nucleus, no gene assigned.
- ATP + 1D-myo-inositol 1,4,5,6-tetrakisphosphate <=> ADP + 1D-myo-inositol 1,3,4,5,6-pentakisphosphate in the cytosol. inositol-1,4,5,6- tetrakisphosphate 3-kinase, nucleus, no gene assigned.
- ATP + 1D-myo-inositol 1,3,4,5-tetrakisphosphate <=> ADP + 1D-myo-inositol 1,3,4,5,6-pentakisphosphate in the cytosol. inositol-1,3,4,5-triphosphate 6-kinase, nucleus, no gene assigned.
- ATP + 1D-myo-inositol 1,4,5-trisphosphate <=> ADP + 1D-myo-inositol 1,3,4,5-tetrakisphosphate in the cytosol. inositol-1,4,5-trisphosphate 3-kinase, nucleus, no gene assigned.

Subsystem: Phospholipid Biosynthesis